A KEGG organism pathway
Organism: Cobetia sp. D5 (Prokaryotes > Bacteria > other Gammaproteobacteria > Cobetia)
Genes are placed on KEGG's reference pathway by orthology. The organism may not use every step.
Only part of this genome's gene assignments is listed here. (part 2 of 2)

[Further reactions]
2-Oxoglutarate <=> Succinyl-CoA. 2-Oxoglutarate + CoA + NAD+ <=> Succinyl-CoA + CO2 + NADH + H+ (R08549, EC 1.2.1.105). Catalysed by dihydrolipoyl dehydrogenase: lpdA, U0O11_05770; 2-oxoglutarate dehydrogenase E2 component (dihydrolipoamide succinyltransferase): odhB (U0O11_02530).
4-Aminobutanoate <=> Succinate semialdehyde. 4-Aminobutanoate + 2-Oxoglutarate <=> Succinate semialdehyde + L-Glutamate (R01648, EC 2.6.1.19). Catalysed by 4-aminobutyrate aminotransferase / (S)-3-amino-2-methylpropionate transaminase / 5-aminovalerate transaminase: gabT.
L-Glutamate <=> L-Glutamyl-tRNA(Glu). tRNA(Glu) + L-Glutamate + ATP <=> L-Glutamyl-tRNA(Glu) + Diphosphate + AMP (R05578, EC 6.1.1.17). Catalysed by glutamyl-tRNA synthetase: gltX (U0O11_02480).
L-Glutamyl-tRNA(Glu) <=> (S)-4-Amino-5-oxopentanoate. L-Glutamyl-tRNA(Glu) + NADPH + H+ <=> (S)-4-Amino-5-oxopentanoate + tRNA(Glu) + NADP+ (R04109, EC 1.2.1.70). Catalysed by glutamyl-tRNA reductase: hemA (U0O11_03235).
(S)-4-Amino-5-oxopentanoate <=> 5-Aminolevulinate. 5-Aminolevulinate <=> (S)-4-Amino-5-oxopentanoate (R02272, EC 5.4.3.8). Catalysed by glutamate-1-semialdehyde 2,1-aminomutase: hemL (U0O11_17505).
5-Aminolevulinate <=> Porphobilinogen. 2 5-Aminolevulinate <=> Porphobilinogen + 2 H2O (R00036, EC 4.2.1.24). Catalysed by porphobilinogen synthase: hemB (U0O11_15635).
Porphobilinogen <=> Hydroxymethylbilane. 4 Porphobilinogen + H2O <=> Hydroxymethylbilane + 4 Ammonia (R00084, EC 2.5.1.61). Catalysed by hydroxymethylbilane synthase: hemC (U0O11_00565).
Uroporphyrinogen III <=> Precorrin 2. 2 S-Adenosyl-L-methionine + Uroporphyrinogen III <=> 2 S-Adenosyl-L-homocysteine + Precorrin 2 (R03194, EC 2.1.1.107). Catalysed by uroporphyrin-III C-methyltransferase / precorrin-2 dehydrogenase / sirohydrochlorin ferrochelatase: cobA (U0O11_03905); uroporphyrin-III C-methyltransferase: cobA (U0O11_15110).
Precorrin 2 <=> Sirohydrochlorin. Precorrin 2 + NAD+ <=> Sirohydrochlorin + NADH + H+ (R03947, EC 1.3.1.76). Catalysed by uroporphyrin-III C-methyltransferase / precorrin-2 dehydrogenase / sirohydrochlorin ferrochelatase: cobA.
Isocitrate <=> Glyoxylate. Isocitrate <=> Succinate + Glyoxylate (R00479, EC 4.1.3.1). Catalysed by isocitrate/methylisocitrate lyase: aceA (U0O11_13825).
3-Phospho-D-glycerate <=> 3-Phosphonooxypyruvate. 3-Phospho-D-glycerate + NAD+ <=> 3-Phosphonooxypyruvate + NADH + H+ (R01513, EC 1.1.1.95). Catalysed by D-3-phosphoglycerate dehydrogenase / 2-oxoglutarate reductase: U0O11_11005.
L-Serine <=> O-Acetyl-L-serine. L-Serine + Acetyl-CoA <=> O-Acetyl-L-serine + CoA (R00586, EC 2.3.1.30). Catalysed by serine O-acetyltransferase: cysE (U0O11_14630).
Hydrogen sulfide + O-Acetyl-L-serine <=> Acetate + L-Cysteine. O-Acetyl-L-serine + Hydrogen sulfide <=> L-Cysteine + Acetate (R00897, EC 2.5.1.47). Catalysed by cysteine synthase: cysK (U0O11_02670).
L-Serine <=> 5,10-Methylenetetrahydromethanopterin. L-Serine + 5,6,7,8-Tetrahydromethanopterin <=> 5,10-Methylenetetrahydromethanopterin + Glycine + H2O (R09099, EC 2.1.2.1). Catalysed by glycine hydroxymethyltransferase: glyA.
2-Phospho-D-glycerate <=> 3-Phospho-D-glycerate (R01518, EC 5.4.2.12). Catalysed by 2,3-bisphosphoglycerate-independent phosphoglycerate mutase: gpmI (U0O11_00170).
6-Phospho-D-gluconate <=> 6-Phospho-2-dehydro-D-gluconate. 6-Phospho-D-gluconate + NAD+ <=> 6-Phospho-2-dehydro-D-gluconate + NADH + H+ (R02032, EC 1.1.1.43). Catalysed by phosphogluconate 2-dehydrogenase: U0O11_10310.
6-Phospho-D-gluconate <=> 6-Phospho-2-dehydro-D-gluconate. 6-Phospho-D-gluconate + NADP+ <=> 6-Phospho-2-dehydro-D-gluconate + NADPH + H+ (R02034, EC 1.1.1.43). Catalysed by phosphogluconate 2-dehydrogenase: U0O11_10310.
alpha-D-Glucose 6-phosphate <=> beta-D-Fructose 6-phosphate (R02740, EC 5.3.1.9). Catalysed by glucose-6-phosphate isomerase: pgi.
Homogentisate <=> 4-Maleylacetoacetate. Homogentisate + Oxygen <=> 4-Maleylacetoacetate (R02519, EC 1.13.11.5). Catalysed by homogentisate 1,2-dioxygenase: hmgA (U0O11_09685).
4-Maleylacetoacetate <=> 4-Fumarylacetoacetate (R03181, EC 5.2.1.2). Catalysed by maleylacetoacetate isomerase: maiA (U0O11_09675).
Formate <=> CO2. Formate + NAD+ <=> H+ + CO2 + NADH (R00519, EC 1.17.1.9). Catalysed by formate dehydrogenase iron-sulfur subunit: fdh3B (U0O11_08070); formate dehydrogenase subunit gamma: U0O11_08065.
Formaldehyde <=> Formate. Formaldehyde + NAD+ + H2O <=> Formate + NADH + H+ (R00604, EC 1.2.1.46). Catalysed by glutathione-independent formaldehyde dehydrogenase: fdhA (U0O11_12360).
S-Formylglutathione <=> Formate. S-Formylglutathione + H2O <=> Formate + Glutathione (R00527, EC 3.1.2.12). Catalysed by S-formylglutathione hydrolase: fghA (U0O11_02080).
L-Aspartate 4-semialdehyde <=> (2S,4S)-4-Hydroxy-2,3,4,5-tetrahydrodipicolinate. L-Aspartate 4-semialdehyde + Pyruvate <=> (2S,4S)-4-Hydroxy-2,3,4,5-tetrahydrodipicolinate + H2O (R10147, EC 4.3.3.7). Catalysed by 4-hydroxy-tetrahydrodipicolinate synthase: dapA (U0O11_14970).
Ectoine <=> 5-Hydroxyectoine. Ectoine + 2-Oxoglutarate + Oxygen <=> 5-Hydroxyectoine + Succinate + CO2 (R08050, EC 1.14.11.55). Catalysed by ectoine hydroxylase: thpD (U0O11_01055).
5-Hydroxyectoine <=> (2S,3S)-2-Acetamido-3-hydroxy-4-aminobutyrate. 5-Hydroxyectoine + H2O <=> (2S,3S)-2-Acetamido-3-hydroxy-4-aminobutyrate (R13638, EC 3.5.4.44). Catalysed by ectoine hydrolase: doeA.
(2S,3S)-2-Acetamido-3-hydroxy-4-aminobutyrate <=> 4-Amino-L-allothreonine. (2S,3S)-2-Acetamido-3-hydroxy-4-aminobutyrate + H2O <=> 4-Amino-L-allothreonine + Acetate (R13639, EC 3.5.1.125). Catalysed by N2-acetyl-L-2,4-diaminobutanoate deacetylase: doeB.
3-Hydroxypimeloyl-CoA <=> 3-Oxopimeloyl-CoA. 3-Hydroxypimeloyl-CoA + NAD+ <=> 3-Oxopimeloyl-CoA + NADH + H+ (R05305, EC 1.1.1.35). Catalysed by 3-hydroxyacyl-CoA dehydrogenase / enoyl-CoA hydratase / 3-hydroxybutyryl-CoA epimerase / enoyl-CoA isomerase: fadB.
3-Oxopimeloyl-CoA <=> Glutaryl-CoA. 3-Oxopimeloyl-CoA + CoA <=> Glutaryl-CoA + Acetyl-CoA (R05586, EC 2.3.1.16). Catalysed by acetyl-CoA acyltransferase: fadA.
5-Hydroxyisourate <=> 5-Hydroxy-2-oxo-4-ureido-2,5-dihydro-1H-imidazole-5-carboxylate. 5-Hydroxyisourate + H2O <=> 5-Hydroxy-2-oxo-4-ureido-2,5-dihydro-1H-imidazole-5-carboxylate (R06601, EC 3.5.2.17). Catalysed by 5-hydroxyisourate hydrolase: uraH (U0O11_07815).
(S)-Allantoin <=> Allantoate. (S)-Allantoin + H2O <=> Allantoate (R02425, EC 3.5.2.5). Catalysed by allantoinase: puuE (U0O11_07995).
Urea <=> HCO3- + Ammonia. Urea + 2 H2O <=> HCO3- + 2 Ammonia (R13420, EC 3.5.1.5). Catalysed by urease subunit alpha: ureC (U0O11_11170); urease subunit gamma: ureA (U0O11_11180).
Ammonia <=> L-Glutamine. ATP + L-Glutamate + Ammonia <=> ADP + Orthophosphate + L-Glutamine (R00253, EC 6.3.1.2). Catalysed by glutamine synthetase: glnA (U0O11_17125).
Acrylic acid <=> Acrylamide. Acrylic acid + Ammonia <=> Acrylamide + H2O (R05551, EC 3.5.1.4). Catalysed by amidase: U0O11_07990.
3'-Phosphoadenylyl sulfate <=> Adenylyl sulfate. 3'-Phosphoadenylyl sulfate + H2O <=> Adenylyl sulfate + Orthophosphate (R00508, EC 3.1.3.7). Catalysed by 3'(2'), 5'-bisphosphate nucleotidase: cysQ (U0O11_10795), cysQ (U0O11_12310).
Thiosulfate <=> Sulfite. Thiosulfate + Cyanide ion <=> Sulfite + Thiocyanate (R01931, EC 2.8.1.1). Catalysed by thiosulfate/3-mercaptopyruvate sulfurtransferase: U0O11_05280; thiosulfate sulfurtransferase: glpE (U0O11_15220).
D-Glucose 1-phosphate <=> UDP-glucose. UTP + D-Glucose 1-phosphate <=> Diphosphate + UDP-glucose (R00289, EC 2.7.7.9). Catalysed by UTP--glucose-1-phosphate uridylyltransferase: galU (U0O11_08390).
O-Phospho-L-serine <=> L-Serine. O-Phospho-L-serine + H2O <=> L-Serine + Orthophosphate (R00582, EC 3.1.3.3). Catalysed by phosphoserine phosphatase: serB (U0O11_05245).
Ethanol <=> Acetaldehyde. Ethanol + NAD+ <=> Acetaldehyde + NADH + H+ (R00754, EC 1.1.1.1). Catalysed by alcohol dehydrogenase, propanol-preferring: adhP (U0O11_02405).
D-Fructose 1-phosphate <=> Glycerone phosphate. D-Fructose 1-phosphate <=> Glycerone phosphate + D-Glyceraldehyde (R02568, EC 4.1.2.13). Catalysed by fructose-bisphosphate aldolase, class II: fba.
beta-D-Glucose <=> beta-D-Glucose 6-phosphate. ATP + beta-D-Glucose <=> ADP + beta-D-Glucose 6-phosphate (R01600, EC 2.7.1.2). Catalysed by glucokinase: glk (U0O11_13370).
alpha-D-Glucose <=> alpha-D-Glucose 6-phosphate. ATP + alpha-D-Glucose <=> ADP + alpha-D-Glucose 6-phosphate (R01786, EC 2.7.1.2). Catalysed by glucokinase: glk.
Butanoyl-CoA <=> Crotonoyl-CoA. Butanoyl-CoA + NAD+ <=> Crotonoyl-CoA + NADH + H+ (R01171, EC 1.3.1.44). Catalysed by enoyl-[acyl-carrier protein] reductase / trans-2-enoyl-CoA reductase (NAD+): fabV (U0O11_14515).
Pyridoxamine <=> Pyridoxal. Pyridoxamine + H2O + Oxygen <=> Pyridoxal + Ammonia + Hydrogen peroxide (R01710, EC 1.4.3.5). Catalysed by pyridoxamine 5'-phosphate oxidase: pdxH (U0O11_08155).
Pyridoxine <=> Pyridoxal. Pyridoxine + Oxygen <=> Pyridoxal + Hydrogen peroxide (R01711, EC 1.4.3.5). Catalysed by pyridoxamine 5'-phosphate oxidase: pdxH.
O-Phospho-L-homoserine <=> L-Threonine. O-Phospho-L-homoserine + H2O <=> L-Threonine + Orthophosphate (R01466, EC 4.2.3.1). Catalysed by threonine synthase: thrC (U0O11_16070).
(S)-Lactaldehyde <=> (S)-Lactate. (S)-Lactaldehyde + NAD+ + H2O <=> (S)-Lactate + NADH + H+ (R01446, EC 1.2.1.22). Catalysed by lactaldehyde dehydrogenase / glycolaldehyde dehydrogenase: aldA.
L-Rhamnonate <=> 2-Dehydro-3-deoxy-L-rhamnonate. L-Rhamnonate <=> 2-Dehydro-3-deoxy-L-rhamnonate + H2O (R03774, EC 4.2.1.90). Catalysed by L-rhamnonate dehydratase: rhmD (U0O11_06415).
N-Succinyl-LL-2,6-diaminoheptanedioate <=> LL-2,6-Diaminoheptanedioate. N-Succinyl-LL-2,6-diaminoheptanedioate + H2O <=> Succinate + LL-2,6-Diaminoheptanedioate (R02734, EC 3.5.1.18). Catalysed by succinyl-diaminopimelate desuccinylase: dapE (U0O11_15810).
LL-2,6-Diaminoheptanedioate <=> meso-2,6-Diaminoheptanedioate (R02735, EC 5.1.1.7). Catalysed by diaminopimelate epimerase: dapF (U0O11_00545).
meso-2,6-Diaminoheptanedioate <=> L-Lysine. meso-2,6-Diaminoheptanedioate <=> L-Lysine + CO2 (R00451, EC 4.1.1.20). Catalysed by diaminopimelate decarboxylase: lysA (U0O11_00550).
7-Methyl-3-oxo-6-octenoyl-CoA <=> 5-Methylhex-4-enoyl-CoA + Acetyl-CoA. 7-Methyl-3-oxo-6-octenoyl-CoA + CoA <=> 5-Methylhex-4-enoyl-CoA + Acetyl-CoA (R08091, EC 2.3.1.16). Catalysed by acetyl-CoA acyltransferase: fadA.
(2E)-5-Methylhexa-2,4-dienoyl-CoA <=> 3-Hydroxy-5-methylhex-4-enoyl-CoA. (2E)-5-Methylhexa-2,4-dienoyl-CoA + H2O <=> 3-Hydroxy-5-methylhex-4-enoyl-CoA (R08093, EC 4.2.1.17). Catalysed by 3-hydroxyacyl-CoA dehydrogenase / enoyl-CoA hydratase / 3-hydroxybutyryl-CoA epimerase / enoyl-CoA isomerase: fadB.
3-Hydroxy-5-methylhex-4-enoyl-CoA <=> 5-Methyl-3-oxo-4-hexenoyl-CoA. 3-Hydroxy-5-methylhex-4-enoyl-CoA + NAD+ <=> 5-Methyl-3-oxo-4-hexenoyl-CoA + NADH + H+ (R08094, EC 1.1.1.35). Catalysed by 3-hydroxyacyl-CoA dehydrogenase / enoyl-CoA hydratase / 3-hydroxybutyryl-CoA epimerase / enoyl-CoA isomerase: fadB.
5-Methyl-3-oxo-4-hexenoyl-CoA <=> 3-Methylcrotonyl-CoA. 5-Methyl-3-oxo-4-hexenoyl-CoA + CoA <=> 3-Methylcrotonyl-CoA + Acetyl-CoA (R08095, EC 2.3.1.16). Catalysed by acetyl-CoA acyltransferase: fadA.
O-Phospho-L-serine <=> 3-Phosphonooxypyruvate. O-Phospho-L-serine + 2-Oxoglutarate <=> 3-Phosphonooxypyruvate + L-Glutamate (R04173, EC 2.6.1.52). Catalysed by phosphoserine aminotransferase: serC (U0O11_13540).
2,3,4,5-Tetrahydrodipicolinate <=> (2S,4S)-4-Hydroxy-2,3,4,5-tetrahydrodipicolinate. 2,3,4,5-Tetrahydrodipicolinate + NAD+ + H2O <=> (2S,4S)-4-Hydroxy-2,3,4,5-tetrahydrodipicolinate + NADH + H+ (R04198, EC 1.17.1.8). Catalysed by 4-hydroxy-tetrahydrodipicolinate reductase: dapB (U0O11_00670).
2,3,4,5-Tetrahydrodipicolinate <=> (2S,4S)-4-Hydroxy-2,3,4,5-tetrahydrodipicolinate. 2,3,4,5-Tetrahydrodipicolinate + NADP+ + H2O <=> (2S,4S)-4-Hydroxy-2,3,4,5-tetrahydrodipicolinate + NADPH + H+ (R04199, EC 1.17.1.8). Catalysed by 4-hydroxy-tetrahydrodipicolinate reductase: dapB.
Protoanemonin <=> cis-Acetylacrylate. Protoanemonin + H2O <=> cis-Acetylacrylate (R05510, EC 3.1.1.45). Catalysed by carboxymethylenebutenolidase: yghX (U0O11_11475).
2,3,4,5-Tetrahydrodipicolinate <=> N-Succinyl-2-L-amino-6-oxoheptanedioate. Succinyl-CoA + 2,3,4,5-Tetrahydrodipicolinate + H2O <=> CoA + N-Succinyl-2-L-amino-6-oxoheptanedioate (R04365, EC 2.3.1.117). Catalysed by 2,3,4,5-tetrahydropyridine-2,6-dicarboxylate N-succinyltransferase: dapD (U0O11_15805).
N-Succinyl-LL-2,6-diaminoheptanedioate <=> N-Succinyl-2-L-amino-6-oxoheptanedioate. N-Succinyl-LL-2,6-diaminoheptanedioate + 2-Oxoglutarate <=> N-Succinyl-2-L-amino-6-oxoheptanedioate + L-Glutamate (R04475, EC 2.6.1.17). Catalysed by N-succinyldiaminopimelate aminotransferase: dapC (U0O11_15795).
cis-4-Carboxymethylenebut-2-en-4-olide <=> 2-Maleylacetate. cis-4-Carboxymethylenebut-2-en-4-olide + H2O <=> 2-Maleylacetate (R03893, EC 3.1.1.45). Catalysed by carboxymethylenebutenolidase: yghX.
Chloroacetic acid <=> Glycolate. Chloroacetic acid + H2O <=> Glycolate + Hydrochloric acid (R05287, EC 3.8.1.2). Catalysed by 2-haloacid dehalogenase: U0O11_05490.
trans-3-Chloro-2-propene-1-ol <=> trans-3-Chloroallyl aldehyde. trans-3-Chloro-2-propene-1-ol + NAD+ <=> trans-3-Chloroallyl aldehyde + NADH + H+ (R05233, EC 1.1.1.1). Catalysed by alcohol dehydrogenase, propanol-preferring: adhP.
cis-3-Chloro-2-propene-1-ol <=> cis-3-Chloroallyl aldehyde. cis-3-Chloro-2-propene-1-ol + NAD+ <=> cis-3-Chloroallyl aldehyde + NADH + H+ (R05234, EC 1.1.1.1). Catalysed by alcohol dehydrogenase, propanol-preferring: adhP.
Benzoylacetyl-CoA <=> Benzoyl-CoA. Benzoylacetyl-CoA + CoA <=> Benzoyl-CoA + Acetyl-CoA (R05506, EC 2.3.1.16). Catalysed by acetyl-CoA acyltransferase: fadA.
cis-2-Chloro-4-carboxymethylenebut-2-en-1,4-olide <=> 2-Chloromaleylacetate. cis-2-Chloro-4-carboxymethylenebut-2-en-1,4-olide + H2O <=> 2-Chloromaleylacetate (R05511, EC 3.1.1.45). Catalysed by carboxymethylenebutenolidase: yghX.
trans-4-Carboxymethylenebut-2-en-4-olide <=> 2-Maleylacetate. trans-4-Carboxymethylenebut-2-en-4-olide + H2O <=> 2-Maleylacetate (R06838, EC 3.1.1.45). Catalysed by carboxymethylenebutenolidase: yghX.
Urea-1-carboxylate <=> CO2. Urea-1-carboxylate + H2O <=> 2 CO2 + 2 Ammonia (R00005, EC 3.5.1.54). Catalysed by allophanate hydrolase: atzF (U0O11_06860).
2,5-Dichloro-carboxymethylenebut-2-en-4-olide <=> 2,5-Dichloro-4-oxohex-2-enedioate. 2,5-Dichloro-carboxymethylenebut-2-en-4-olide + H2O <=> 2,5-Dichloro-4-oxohex-2-enedioate (R06835, EC 3.1.1.45). Catalysed by carboxymethylenebutenolidase: yghX.
1-Hydroxymethylnaphthalene <=> 1-Naphthaldehyde. 1-Hydroxymethylnaphthalene + NAD+ <=> 1-Naphthaldehyde + NADH + H+ (R06917, EC 1.1.1.1). Catalysed by alcohol dehydrogenase, propanol-preferring: adhP.
(2-Naphthyl)methanol <=> 2-Naphthaldehyde. (2-Naphthyl)methanol + NAD+ <=> 2-Naphthaldehyde + NADH + H+ (R06927, EC 1.1.1.1). Catalysed by alcohol dehydrogenase, propanol-preferring: adhP.
2-Phenylacetamide <=> Phenylacetic acid. 2-Phenylacetamide + H2O <=> Phenylacetic acid + Ammonia (R02540, EC 3.5.1.4). Catalysed by amidase: U0O11_07990.
Benzamide <=> Benzoate. Benzamide + H2O <=> Benzoate + Ammonia (R05590, EC 3.5.1.4). Catalysed by amidase: U0O11_07990.
5-Fluoromuconolactone <=> 2-Maleylacetate. 5-Fluoromuconolactone + H2O <=> 2-Maleylacetate + Hydrofluoric acid (R08120, EC 3.1.1.45). Catalysed by carboxymethylenebutenolidase: yghX.
4-Fluoromuconolactone <=> 2-Maleylacetate. 4-Fluoromuconolactone + H2O <=> 2-Maleylacetate + Hydrofluoric acid (R08121, EC 3.1.1.45). Catalysed by carboxymethylenebutenolidase: yghX.
2,3,5-Trichlorodienelactone <=> 2,3,5-Trichloromaleylacetate. 2,3,5-Trichlorodienelactone + H2O <=> 2,3,5-Trichloromaleylacetate (R09136, EC 3.1.1.45). Catalysed by carboxymethylenebutenolidase: yghX.
3-Chloro-2-methyldienelactone <=> 3-Chloro-2-methylmaleylacetate. 3-Chloro-2-methyldienelactone + H2O <=> 3-Chloro-2-methylmaleylacetate (R09220, EC 3.1.1.45). Catalysed by carboxymethylenebutenolidase: yghX.
2-Chloro-5-methyl-cis-dienelactone <=> 2-Chloro-5-methylmaleylacetate. 2-Chloro-5-methyl-cis-dienelactone + H2O <=> 2-Chloro-5-methylmaleylacetate (R09222, EC 3.1.1.45). Catalysed by carboxymethylenebutenolidase: yghX.
3,24-Dioxocholest-4-en-26-oyl-CoA <=> 3-Oxochol-4-en-24-oyl-CoA. 3,24-Dioxocholest-4-en-26-oyl-CoA + CoA <=> 3-Oxochol-4-en-24-oyl-CoA + Propanoyl-CoA (R13467, EC 2.3.1.16). Catalysed by acetyl-CoA acyltransferase: fadA.
3,22-Dioxochol-4-en-24-oyl-CoA <=> 3-Oxopregnene-20-carboxyl-CoA. 3,22-Dioxochol-4-en-24-oyl-CoA + CoA <=> 3-Oxopregnene-20-carboxyl-CoA + Acetyl-CoA (R13471, EC 2.3.1.16). Catalysed by acetyl-CoA acyltransferase: fadA.
3-[(3aS,4S,5R,7aS)-5-Hydroxy-7a-methyl-1-oxooctahydro-1H-inden-4-yl]-3-oxopropanoyl-CoA <=> (3aS,4S,5R,7aS)-5-Hydroxy-7a-methyl-1-oxooctahydro-1H-indene-4-carboxyl-CoA + Acetyl-CoA. 3-[(3aS,4S,5R,7aS)-5-Hydroxy-7a-methyl-1-oxooctahydro-1H-inden-4-yl]-3-oxopropanoyl-CoA + CoA <=> (3aS,4S,5R,7aS)-5-Hydroxy-7a-methyl-1-oxooctahydro-1H-indene-4-carboxyl-CoA + Acetyl-CoA (R13479, EC 2.3.1.16). Catalysed by acetyl-CoA acyltransferase: fadA.
9-Carboxy-6-methyl-3,7-dioxononanoyl-CoA <=> 7-Carboxy-4-methyl-5-oxoheptanoyl-CoA. 9-Carboxy-6-methyl-3,7-dioxononanoyl-CoA + CoA <=> 7-Carboxy-4-methyl-5-oxoheptanoyl-CoA + Acetyl-CoA (R13483, EC 2.3.1.16). Catalysed by acetyl-CoA acyltransferase: fadA.

[Other genes on the map]
prpB (U0O11_02800): methylisocitrate lyase [K03417; EC 4.1.3.30]

The pathway described above: Microbial metabolism in diverse environments - Cobetia sp. D5
KEGG pathway cobd01120

[Modules complete in this genome]
Ectoine biosynthesis, aspartate => ectoine (M00033)
Pentose phosphate pathway (Pentose phosphate cycle) (M00004)
Pentose phosphate pathway, oxidative phase, glucose-6P => ribulose-5P (M00006)
Pentose phosphate pathway, non-oxidative phase, fructose-6P => ribose-5P (M00007)
Entner-Doudoroff pathway, glucose-6P => glyceraldehyde-3P + pyruvate (M00008)
Ectoine degradation, ectoine => aspartate (M00919)
Dimethylsulfoniopropionate (DMSP) degradation, cleavage pathway, DMSP => acetyl-CoA (M00991)
Methylcitrate cycle (M00982)
